One subsystem of Model Exported from COBRA Toolbox (davissineath/oncovirus-hpv), a genome-scale metabolic model of an organism or community that the file does not name: 110 reactions and 9 genes.
The model file names no subsystems; reactions are grouped by the subsystem or pathway that their identifiers have in BiGG, VMH, KEGG or MetaCyc, so a group may be only a fragment of its pathway.

1. acetoacetate intracellular transport unknown mechanism
   acetoacetate [cytoplasm] ⇌ acetoacetate [peroxisome]

2. acetaldehyde peroxisomal diffusion
   acetaldehyde [peroxisome] ⇌ acetaldehyde [cytoplasm]

3. intracellular transport (peroxisome)
   acylglycerone phosphate [cytoplasm] ⇌ acylglycerone phosphate [peroxisome]

4. fatty acid intracellular transport
   (7Z,10Z,13Z,16Z)-docosatetraenoyl-CoA(4-) [cytoplasm] ⇌ (7Z,10Z,13Z,16Z)-docosatetraenoyl-CoA(4-) [peroxisome]

5. alkyl glycerol phosphate transport
   1-alkyl-sn-glycerol 3-phosphate [cytoplasm] ⇌ 1-alkyl-sn-glycerol 3-phosphate [peroxisome]

6. AKG transporter, peroxisome
   2-oxoglutarate(2-) [cytoplasm] ⇌ 2-oxoglutarate(2-) [peroxisome]

7. Active transport
   2-oxoglutarate(2-) [cytoplasm] + isocitrate(3-) [peroxisome] ⇌ 2-oxoglutarate(2-) [peroxisome] + isocitrate(3-) [cytoplasm]

8. AMP transporter, peroxisome
   AMP(2-) [cytoplasm] ⇌ AMP(2-) [peroxisome]

9. fatty acid intracellular transport
   icosanoyl-CoA [cytoplasm] ⇌ icosanoyl-CoA [peroxisome]

10. fatty acid intracellular transport
   arachidonoyl-CoA(4-) [cytoplasm] ⇌ arachidonoyl-CoA(4-) [peroxisome]

11. D-aspartate transport, peroxisomal
   D-aspartate(1-) [peroxisome] ⇌ D-aspartate(1-) [cytoplasm]

12. ATP transporter, peroxisomal
   ATP(4-) [cytoplasm] ⇌ ATP(4-) [peroxisome]

13. fatty acid intracellular transport
   docosahexaenoyl-CoA(4-) [cytoplasm] ⇌ docosahexaenoyl-CoA(4-) [peroxisome]

14. fatty acid intracellular transport
   (7Z,10Z,13Z,16Z,19Z)-docosapentaenoyl-CoA(4-) [cytoplasm] ⇌ (7Z,10Z,13Z,16Z,19Z)-docosapentaenoyl-CoA(4-) [peroxisome]

15. CO2 peroxisomal transport
   CO2 [cytoplasm] ⇌ CO2 [peroxisome]

16. coenzyme A transport, peroxisomal
   coenzyme A(4-) [cytoplasm] ⇌ coenzyme A(4-) [peroxisome]

17. esterification of butyrylcoa to butyrylcarnitine for transport
   butyryl-CoA(4-) + (R)-carnitine ⇌ O-butanoylcarnitine + coenzyme A(4-)  (peroxisome)
   Genes: HGNC:2366

18. transport of bytyrylcarnitine from peroxisomes
   O-butanoylcarnitine [peroxisome] ⇌ O-butanoylcarnitine [cytoplasm]
   Genes: HGNC:1421

19. esterification of of hexanoylcoa for transport  into cytosol
   (R)-carnitine + hexanoyl-CoA(4-) ⇌ O-hexanoylcarnitine + coenzyme A(4-)  (peroxisome)
   Genes: HGNC:2366

20. transport of hexanoylcarnitine into cytosol
   O-hexanoylcarnitine [peroxisome] ⇌ O-hexanoylcarnitine [cytoplasm]
   Genes: HGNC:1421

21. carnitine transport peroxisome to mitochondria
   O-(4,8-dimethylnonanoyl)carnitine [peroxisome] ⇌ O-(4,8-dimethylnonanoyl)carnitine [mitochondrion]

22. fatty acid intracellular transport
   docosa-4,7,10,13,16-pentaenoyl coenzyme A [cytoplasm] ⇌ docosa-4,7,10,13,16-pentaenoyl coenzyme A [peroxisome]

23. bile acid intracellular transport
   glycochenodeoxycholate [peroxisome] ⇌ glycochenodeoxycholate [cytoplasm]

24. lipid, flip-flop intracellular transport
   3alpha,7alpha-dihydroxy-5beta-cholestan-26-oic acid [mitochondrion] ⇌ 3alpha,7alpha-dihydroxy-5beta-cholestan-26-oic acid [peroxisome]

25. ethanol reversible peroxisomal transport
   ethanol [cytoplasm] ⇌ ethanol [peroxisome]

26. FADH2 transporter, peroxisomal
   FADH2(2-) [cytoplasm] ⇌ FADH2(2-) [peroxisome]

27. FAD transporter, peroxisomal
   FAD [cytoplasm] ⇌ FAD [peroxisome]

28. formyl coa transport
   formyl-CoA(4-) [peroxisome] ⇌ formyl-CoA(4-) [cytoplasm]

29. lipid, flip-flop intracellular transport
   2-trans,6-trans-farnesyl diphosphate(3-) [peroxisome] ⇌ 2-trans,6-trans-farnesyl diphosphate(3-) [cytoplasm]

30. lipid, flip-flop intracellular transport
   2-trans,6-trans-farnesyl diphosphate(3-) [peroxisome] ⇌ 2-trans,6-trans-farnesyl diphosphate(3-) [endoplasmic reticulum]

31. bile acid intracellular transport
   glycocholate [peroxisome] ⇌ glycocholate [cytoplasm]

32. glyoxylate transport, peroxisomal
   glyoxylate [cytoplasm] ⇌ glyoxylate [peroxisome]

33. glycolate transport into peroxisome
   glycolate [cytoplasm] → glycolate [peroxisome]

34. glycine passive transport to peroxisome
   glycine [cytoplasm] ⇌ glycine [peroxisome]

35. hydrogen peroxide peroxisomal transport via diffusion
   hydrogen peroxide [cytoplasm] ⇌ hydrogen peroxide [peroxisome]

36. H2O transport, peroxisomal
   H2O [cytoplasm] ⇌ H2O [peroxisome]

37. hdd2coa intracellular transport
   (E)-hexadec-2-enoyl-CoA(4-) [cytoplasm] ⇌ (E)-hexadec-2-enoyl-CoA(4-) [peroxisome]

38. fatty acid intracellular transport
   hexacosanoyl-CoA(4-) [cytoplasm] ⇌ hexacosanoyl-CoA(4-) [peroxisome]

39. Hydroxymethylglutaryl-CoA reversible peroxisomal transport
   (3S)-3-hydroxy-3-methylglutaryl-CoA [cytoplasm] ⇌ (3S)-3-hydroxy-3-methylglutaryl-CoA [peroxisome]

40. hydroxypyruate transport, peroxisomal
   3-hydroxypyruvate [cytoplasm] ⇌ 3-hydroxypyruvate [peroxisome]

41. H transporter, peroxisome
   H+ [cytoplasm] ⇌ H+ [peroxisome]

42. hypoxanthine diffusion in peroxisome
   hypoxanthine [cytoplasm] → hypoxanthine [peroxisome]

43. Isopentenyl diphosphate transport (peroxisome)
   isopentenyl diphosphate(3-) [peroxisome] ⇌ isopentenyl diphosphate(3-) [cytoplasm]

44. fatty acid intracellular transport
   tetracosanoyl-CoA(4-) [cytoplasm] ⇌ tetracosanoyl-CoA(4-) [peroxisome]

45. L-lysine transport, peroxisomal (irreversible)
   L-lysinium(1+) [cytoplasm] → L-lysinium(1+) [peroxisome]

46. NADH transporter, peroxisome
   NADH(2-) [cytoplasm] → NADH(2-) [peroxisome]

47. NADPH transporter, peroxisome
   NADPH(4-) [cytoplasm] → NADPH(4-) [peroxisome]

48. NADP transporter, peroxisome
   NADP(3-) [peroxisome] → NADP(3-) [cytoplasm]

49. sodium transport via diffusion (perioxisome)
   sodium(1+) [cytoplasm] ⇌ sodium(1+) [peroxisome]

50. ammonia peroxisomal transport
   ammonium [cytoplasm] ⇌ ammonium [peroxisome]

51. fatty acid intracellular transport
   (15Z)-tetracosenoyl-CoA(4-) [cytoplasm] ⇌ (15Z)-tetracosenoyl-CoA(4-) [peroxisome]

52. superoxide anion transport via diffusion (peroxisome)
   superoxide [cytoplasm] ⇌ superoxide [peroxisome]

53. O2  transport, peroxisomal
   dioxygen [cytoplasm] ⇌ dioxygen [peroxisome]

54. fatty acid intracellular transport
   octanoyl-CoA(4-) [cytoplasm] ⇌ octanoyl-CoA(4-) [peroxisome]

55. fatty acid intracellular transport
   oleoyl-CoA(4-) [cytoplasm] ⇌ oleoyl-CoA(4-) [peroxisome]

56. oxalate transport out of peroxisome
   oxalate(2-) [peroxisome] → oxalate(2-) [cytoplasm]

57. Diphosphate transporter, peroxisome
   diphosphate(3-) [cytoplasm] ⇌ diphosphate(3-) [peroxisome]

58. pristanal peroxisomal transport
   Pristanal c [peroxisome] ⇌ Pristanal c [cytoplasm]

59. prist peroxisomal transport
   pristanic acid [peroxisome] ⇌ pristanic acid [cytoplasm]

60. fatty acid intracellular transport
   fatty acid anion [cytoplasm] ⇌ fatty acid anion [peroxisome]

61. Sarcosine transport (peroxisomal)
   sarcosine [cytoplasm] → sarcosine [peroxisome]

62. Sterol carrier protein 2
   phytanoyl-CoA(4-) [cytoplasm] ⇌ phytanoyl-CoA(4-) [peroxisome]
   Genes: HGNC:10606

63. Sterol carrier protein 2
   4,8 dimethylnonanoyl-CoA [cytoplasm] ⇌ 4,8 dimethylnonanoyl-CoA [peroxisome]
   Genes: HGNC:10606

64. L-serine transport, peroxisomal
   L-serine [cytoplasm] ⇌ L-serine [peroxisome]

65. bile acid intracellular transport
   taurocholate [peroxisome] ⇌ taurocholate [cytoplasm]

66. bile acid intracellular transport
   taurochenodeoxycholate [peroxisome] ⇌ taurochenodeoxycholate [cytoplasm]

67. fatty acid intracellular transport
   (6Z,9Z,12Z,15Z,18Z,21Z)-tetracosahexaenoyl-CoA(4-) [cytoplasm] ⇌ (6Z,9Z,12Z,15Z,18Z,21Z)-tetracosahexaenoyl-CoA(4-) [peroxisome]

68. fatty acid intracellular transport
   (6Z,9Z,12Z,15Z,18Z)-tetracosapentaenoyl-CoA [cytoplasm] ⇌ (6Z,9Z,12Z,15Z,18Z)-tetracosapentaenoyl-CoA [peroxisome]

69. fatty acid intracellular transport
   (6Z,9Z,12Z,15Z,18Z)-tetracosapentaenoyl-CoA(4-) [cytoplasm] ⇌ (6Z,9Z,12Z,15Z,18Z)-tetracosapentaenoyl-CoA(4-) [peroxisome]

70. fatty acid intracellular transport
   tetracosatetraenoyl coenzyme A [cytoplasm] ⇌ tetracosatetraenoyl coenzyme A [peroxisome]

71. lipid, flip-flop intracellular transport
   3alpha,7alpha,12alpha-trihydroxy-5beta-cholestan-26-oic acid [mitochondrion] ⇌ 3alpha,7alpha,12alpha-trihydroxy-5beta-cholestan-26-oic acid [peroxisome]

72. 2,3,4,5-Tetrahydropyridine-2-carboxylate transport, peroxisomal
   1-piperideine-6-carboxylate [cytoplasm] ⇌ 1-piperideine-6-carboxylate [peroxisome]

73. fatty acid intracellular transport
   (5Z,8Z,11Z,14Z,17Z)-icosapentaenoyl-CoA(4-) [cytoplasm] ⇌ (5Z,8Z,11Z,14Z,17Z)-icosapentaenoyl-CoA(4-) [peroxisome]

74. urate export from peroxisome
   7,9-dihydro-1H-purine-2,6,8(3H)-trione [peroxisome] → 7,9-dihydro-1H-purine-2,6,8(3H)-trione [cytoplasm]

75. xanthine diffusion in peroxisome
   9H-xanthine [cytoplasm] → 9H-xanthine [peroxisome]

76. Neurotransmitter:Sodium Symporter (NSS) TCDB:2.A.22.3.3
   taurine [cytoplasm] → taurine [peroxisome]
   Genes: HGNC:11052

77. MCT 1 Transport reaction
   (R)-mevalonate [cytoplasm] ⇌ (R)-mevalonate [peroxisome]
   Genes: HGNC:10922

78. Postulated transport reaction
   lanosterol [endoplasmic reticulum] → lanosterol [peroxisome]

79. Postulated transport reaction
   ATP(4-) [endoplasmic reticulum] + 3alpha,7alpha-dihydroxy-5beta-cholestan-26-oyl-CoA [endoplasmic reticulum] + H2O [endoplasmic reticulum] → ADP(3-) [endoplasmic reticulum] + 3alpha,7alpha-dihydroxy-5beta-cholestan-26-oyl-CoA [peroxisome] + H+ [endoplasmic reticulum] + phosphate [endoplasmic reticulum]

80. Postulated transport reaction
   ATP(4-) [endoplasmic reticulum] + (25R)-3alpha,7alpha,12alpha-trihydroxy-5beta-cholestan-26-oyl-CoA(4-) [endoplasmic reticulum] + H2O [endoplasmic reticulum] → ADP(3-) [endoplasmic reticulum] + (25R)-3alpha,7alpha,12alpha-trihydroxy-5beta-cholestan-26-oyl-CoA(4-) [peroxisome] + H+ [endoplasmic reticulum] + phosphate [endoplasmic reticulum]

81. Postulated transport reaction
   chenodeoxycholoyl-CoA [peroxisome] ⇌ chenodeoxycholoyl-CoA [cytoplasm]

82. Postulated transport reaction
   propionyl-CoA(4-) [cytoplasm] ⇌ propionyl-CoA(4-) [peroxisome]

83. ATP-binding Cassette (ABC) TCDB:3.A.1.203.3
   ATP(4-) [cytoplasm] + H2O [cytoplasm] + propionyl-CoA(4-) [cytoplasm] → ADP(3-) [cytoplasm] + H+ [cytoplasm] + phosphate [cytoplasm] + propionyl-CoA(4-) [peroxisome]
   Genes: HGNC:61

84. ADP transporter, peroxisomal
   ADP(3-) [cytoplasm] ⇌ ADP(3-) [peroxisome]

85. ATP-binding Cassette (ABC) TCDB:3.A.1.203.3
   ATP(4-) [cytoplasm] + H2O [cytoplasm] + linoleoyl-CoA [cytoplasm] → ADP(3-) [cytoplasm] + H+ [cytoplasm] + linoleoyl-CoA [peroxisome] + phosphate [cytoplasm]
   Genes: HGNC:61

86. ATP-binding Cassette (ABC) TCDB:3.A.1.203.3
   arachidonoyl-CoA(4-) [cytoplasm] + ATP(4-) [cytoplasm] + H2O [cytoplasm] → ADP(3-) [cytoplasm] + arachidonoyl-CoA(4-) [peroxisome] + H+ [cytoplasm] + phosphate [cytoplasm]
   Genes: HGNC:61

87. Major Facilitator(MFS) TCDB:2.A.1.13.1
   H+ [peroxisome] + (S)-lactate [peroxisome] ⇌ H+ [cytoplasm] + (S)-lactate [cytoplasm]
   Genes: HGNC:10922

88. ATP-binding Cassette (ABC) TCDB:3.A.1.203.1
   ATP(4-) [cytoplasm] + H2O [cytoplasm] + 3alpha,7alpha,12alpha-trihydroxy-5beta-cholestan-26-oic acid [cytoplasm] → ADP(3-) [cytoplasm] + H+ [cytoplasm] + phosphate [cytoplasm] + 3alpha,7alpha,12alpha-trihydroxy-5beta-cholestan-26-oic acid [peroxisome]
   Genes: HGNC:67

89. ATP-binding Cassette (ABC) TCDB:3.A.1.203.1
   ATP(4-) [cytoplasm] + 3alpha,7alpha-dihydroxy-5beta-cholestan-26-oic acid [cytoplasm] + H2O [cytoplasm] → ADP(3-) [cytoplasm] + 3alpha,7alpha-dihydroxy-5beta-cholestan-26-oic acid [peroxisome] + H+ [cytoplasm] + phosphate [cytoplasm]
   Genes: HGNC:67

90. transport of dimethylnonanoylcarnitine from peroxisomes to cytosol
   O-(4,8-dimethylnonanoyl)carnitine [peroxisome] ⇌ O-(4,8-dimethylnonanoyl)carnitine [cytoplasm]
   Genes: HGNC:1421

91. transport of docosapentenoylcoa into peroxisomes.
   ATP(4-) [cytoplasm] + docosa-4,7,10,13,16-pentaenoyl coenzyme A [cytoplasm] + H2O [cytoplasm] → ADP(3-) [cytoplasm] + docosa-4,7,10,13,16-pentaenoyl coenzyme A [peroxisome] + H+ [cytoplasm] + phosphate [cytoplasm]
   Genes: HGNC:61 and HGNC:66

92. transport of 13-docosenoylcoa into peroxisomes
   ATP(4-) [cytoplasm] + 13-docosenoylcoa [cytoplasm] + H2O [cytoplasm] → ADP(3-) [cytoplasm] + 13-docosenoylcoa [peroxisome] + H+ [cytoplasm] + phosphate [cytoplasm]
   Genes: HGNC:61 and HGNC:66

93. transport of behenoylcoa into peroxisomes
   ATP(4-) [cytoplasm] + behenoyl-CoA(4-) [cytoplasm] + H2O [cytoplasm] → ADP(3-) [cytoplasm] + behenoyl-CoA(4-) [peroxisome] + H+ [cytoplasm] + phosphate [cytoplasm]
   Genes: HGNC:61 and HGNC:66

94. transport of nervonylcoa into peroxisomes
   ATP(4-) [cytoplasm] + H2O [cytoplasm] + (15Z)-tetracosenoyl-CoA(4-) [cytoplasm] → ADP(3-) [cytoplasm] + H+ [cytoplasm] + (15Z)-tetracosenoyl-CoA(4-) [peroxisome] + phosphate [cytoplasm]
   Genes: HGNC:61 and HGNC:66

95. transport of phytanoylcoa from cytosol to peroxisomes.
   ATP(4-) [cytoplasm] + H2O [cytoplasm] + phytanoyl-CoA(4-) [cytoplasm] → ADP(3-) [cytoplasm] + H+ [cytoplasm] + phytanoyl-CoA(4-) [peroxisome] + phosphate [cytoplasm]
   Genes: HGNC:67

96. transport of Stearoyl-CoA from cytosol to peroxisomes
   ATP(4-) [cytoplasm] + H2O [cytoplasm] + stearoyl-CoA(4-) [cytoplasm] → ADP(3-) [cytoplasm] + H+ [cytoplasm] + phosphate [cytoplasm] + stearoyl-CoA(4-) [peroxisome]
   Genes: HGNC:61

97. transport of stearidonylcoa into peroxisomes.
   ATP(4-) [cytoplasm] + H2O [cytoplasm] + (6Z,9Z,12Z,15Z)-octadecatetraenoyl-CoA(4-) [cytoplasm] → ADP(3-) [cytoplasm] + H+ [cytoplasm] + phosphate [cytoplasm] + (6Z,9Z,12Z,15Z)-octadecatetraenoyl-CoA(4-) [peroxisome]
   Genes: HGNC:61

98. Glycerol phopshate exit into cytosol
   sn-glycerol 3-phosphate(2-) [peroxisome] → sn-glycerol 3-phosphate(2-) [cytoplasm]

99. Lactate transport
   (S)-lactate [peroxisome] → (S)-lactate [cytoplasm]

100. transport of NAD into peroxisome
   NAD(1-) [cytoplasm] ⇌ NAD(1-) [peroxisome]

101. carnitine-propcarnitine carrier, peroxisomal
   (R)-carnitine [cytoplasm] + O-propanoylcarnitine [peroxisome] → (R)-carnitine [peroxisome] + O-propanoylcarnitine [cytoplasm]

102. Facilitated diffusion
   O-malonylcarnitine [cytoplasm] + (R)-carnitine [peroxisome] → O-malonylcarnitine [peroxisome] + (R)-carnitine [cytoplasm]

103. carnitine-acetylcarnitine carrier, peroxisomal
   O-acetyl-L-carnitine [peroxisome] + (R)-carnitine [cytoplasm] → O-acetyl-L-carnitine [cytoplasm] + (R)-carnitine [peroxisome]
   Genes: HGNC:2342

104. COT Facilitated diffusion
   O-octanoyl-L-carnitine [peroxisome] + (R)-carnitine [cytoplasm] → O-octanoyl-L-carnitine [cytoplasm] + (R)-carnitine [peroxisome]
   Genes: HGNC:2366

105. Facilitated diffusion
   O-linoelaidylcarnitine [peroxisome] + (R)-carnitine [cytoplasm] → (R)-carnitine [peroxisome] + O-linoelaidylcarnitine [cytoplasm]

106. Facilitated diffusion
   C20:4 carnitine [endoplasmic reticulum] + (R)-carnitine [cytoplasm] ⇌ C20:4 carnitine [cytoplasm] + (R)-carnitine [endoplasmic reticulum]

107. pristcoa peroxisomal transport
   pristanoyl-CoA [peroxisome] ⇌ pristanoyl-CoA [cytoplasm]

108. transport of pristanoylcoa from cytosol to peroxisomes.
   ATP(4-) [cytoplasm] + H2O [cytoplasm] + pristanoyl-CoA [cytoplasm] → ADP(3-) [cytoplasm] + H+ [cytoplasm] + phosphate [cytoplasm] + pristanoyl-CoA [peroxisome]
   Genes: HGNC:67

109. Postulated transport reaction
   choloyl-CoA(4-) [peroxisome] ⇌ choloyl-CoA(4-) [cytoplasm]

110. ATP-binding Cassette (ABC) TCDB:3.A.1.203.3
   ATP(4-) [cytoplasm] + choloyl-CoA(4-) [cytoplasm] + H2O [cytoplasm] → ADP(3-) [cytoplasm] + choloyl-CoA(4-) [peroxisome] + H+ [cytoplasm] + phosphate [cytoplasm]
   Genes: HGNC:61

Subsystem: Transport, Peroxisomal